One subsystem of iNF517_reducedFVA_splitted (gabrieletaz/MINN), a genome-scale metabolic model of an organism or community that the file does not name: 12 reactions and 3 genes.
The model file names no subsystems; reactions are grouped by the subsystem or pathway that their identifiers have in BiGG, VMH, KEGG or MetaCyc, so a group may be only a fragment of its pathway.

1. Formate-tetrahydrofolate ligase, EC 6.3.4.3
   ATP + Formate + 5,6,7,8-Tetrahydrofolate → 10-Formyltetrahydrofolate + ADP + Phosphate  (cytosol)
   Genes: LLMG_RS08030

2. Methenyltetrahydrofolate cyclohydrolase, EC 3.5.4.9, 1.5.1.15
   10-Formyltetrahydrofolate + H+ → H2O + 5,10-Methenyltetrahydrofolate  (cytosol)

3. Methenyltetrahydrofolate cyclohydrolase, EC 3.5.4.9, 1.5.1.15
   H2O + 5,10-Methenyltetrahydrofolate → 10-Formyltetrahydrofolate + H+  (cytosol)

4. Methylenetetrahydrofolate dehydrogenase (NADP), EC 1.5.1.5
   5,10-Methenyltetrahydrofolate + Nicotinamide adenine dinucleotide phosphate - reduced → 5,10-Methylenetetrahydrofolate + Nicotinamide adenine dinucleotide phosphate  (cytosol)

5. 5 10 methylenetetrahydrofolatereductase  NADPH, EC 1.5.1.20
   2 H+ + 5,10-Methylenetetrahydrofolate + Nicotinamide adenine dinucleotide phosphate - reduced → 5-Methyltetrahydrofolate + Nicotinamide adenine dinucleotide phosphate  (cytosol)

6. 5 10 methylenetetrahydrofolatereductase  NADPH, EC 1.5.1.20
   5-Methyltetrahydrofolate + Nicotinamide adenine dinucleotide phosphate → 2 H+ + 5,10-Methylenetetrahydrofolate + Nicotinamide adenine dinucleotide phosphate - reduced  (cytosol)

7. Methylenetetrahydrofolate dehydrogenase (NADP), EC 1.5.1.5
   5,10-Methylenetetrahydrofolate + Nicotinamide adenine dinucleotide phosphate → 5,10-Methenyltetrahydrofolate + Nicotinamide adenine dinucleotide phosphate - reduced  (cytosol)

8. 2-amino-4-hydroxy-6-hydroxymethyldihydropteridine diphosphokinase
   2 Amino 4 hydroxy 6 hydroxymethyl 7 8 dihydropteridine + ATP → 2 Amino 4 hydroxy 6 hydroxymethyl 7 8 dihydropteridine diphosphate + AMP + H+  (cytosol)
   Genes: LLMG_RS06775

9. Dihydropteroate synthase, EC 2.5.1.15
   2 Amino 4 hydroxy 6 hydroxymethyl 7 8 dihydropteridine diphosphate + 4-Aminobenzoate → Dihydropteroate + Diphosphate  (cytosol)
   Genes: LLMG_RS06770

10. Unk 49
   2-Amino-4-hydroxy-6-(erythro-1,2,3-trihydroxypropyl)dihydropteridine triphosphate + 2 H2O → Dihydroneopterin + H+ + Phosphate + Diphosphate  (cytosol)

11. Folate reductase, EC 1.5.1.3
   Folate + Nicotinamide adenine dinucleotide phosphate - reduced → 7,8-Dihydrofolate + Nicotinamide adenine dinucleotide phosphate  (cytosol)

12. Folate reductase, EC 1.5.1.3
   7,8-Dihydrofolate + Nicotinamide adenine dinucleotide phosphate → Folate + Nicotinamide adenine dinucleotide phosphate - reduced  (cytosol)

Genes: LLMG_RS06770, LLMG_RS08030, LLMG_RS06775

Subsystem: Folate Metabolism